Arnold2014_fum2_Cold_Loopless_Cyclic (HAHerrmann/FluxSamplingCol0Fum2): proline synthesis
Organism: Arabidopsis thaliana
13 reactions and 7 genes.

reaction | equation | compartment | EC | gene rule | PMID
Glu kinase | ATP + Glutamate -> ADP + Glutamate 5-phosphate | cytosol | 2.7.2.11 | P5CS1 or P5CS2 | - Closed in the default model.
GluSeA dehydrogenase | NADPH + Glutamate 5-phosphate -> NADP+ + Orthophosphate + Glutamate 5-semialdehyde | cytosol | 1.2.1.41 | P5CS2 or P5CS1 | - Closed in the default model.
spontaneous | Glutamate 5-semialdehyde -> H+, proton + 1-Pyrroline-5-carboxylate + H2O, water | cytosol | - | - | - Closed in the default model.
P5C reductase | H+, proton + 1-Pyrroline-5-carboxylate + NADH -> Proline + NAD+ | cytosol | 1.5.1.2 | P5CR | -
Glu kinase | ATP + Glutamate -> Glutamate 5-phosphate + ADP | chloroplast | 2.7.2.11 | P5CS1 or P5CS2 | -
GluSeA dehydrogenase | Glutamate 5-phosphate + H+, proton + NADPH -> NADP+ + Glutamate 5-semialdehyde + Orthophosphate | chloroplast | 1.2.1.41 | P5CS2 or P5CS1 | -
spontaneous | Glutamate 5-semialdehyde -> H+, proton + 1-Pyrroline-5-carboxylate + H2O, water | chloroplast | - | - | -
Arginase_m | H+, proton + H2O, water + Arginine -> Urea + Ornithine | mitochondrion | 3.5.3.1 | ARGAH1 or ARGAH2 | -
Orn aminotransferase | alpha-Ketoglutarate, 2-Oxoglutarate + Ornithine <-> Glutamate + Glutamate 5-semialdehyde | mitochondrion | 2.6.1.13 | DELTA-OAT | -
spontaneous | Glutamate 5-semialdehyde -> H+, proton + H2O, water + 1-Pyrroline-5-carboxylate | mitochondrion | - | - | -
Urease_m | Urea + H2O, water + H+, proton -> 2 Ammonia + CO2, carbon dioxide | mitochondrion | 3.5.1.5 | URE | -
GluSeA dehydrogenase | H+, proton + NADPH + Glutamate 5-phosphate -> Orthophosphate + NADP+ + Glutamate 5-semialdehyde | mitochondrion | 1.2.1.41 | P5CS2 or P5CS1 | - Closed in the default model.
Glu kinase | Glutamate + ATP -> ADP + Glutamate 5-phosphate | mitochondrion | 2.7.2.11 | P5CS1 or P5CS2 | - Closed in the default model.